Alternate Carbon Metabolism in an organism or community that the file does not name
Subsystem of 2774_or_mb1_mdr_rdr_dp_mb2_lib_bz_fix (JorgeAEP/JorgeEspejel_MasterThesis), a genome-scale metabolic model of an organism or community that the file does not name. It holds 133 reactions and 114 genes.
The model file names no subsystems; reactions are grouped by the subsystem or pathway that their identifiers have in BiGG, VMH, KEGG or MetaCyc, so a group may be only a fragment of its pathway.

- 2-Dehydro-D-gluconate + H+ + NADH -> D-Gluconate + NAD+ in the cytosol. 2-dehydro-D-gluconate reductase (NADH), encoded by LFDGHD_04185. Rhea 27910, 27911; MetaNetX MNXR94783.
- D-Gluconate + NAD+ <-> 5-Dehydro-D-gluconate + H+ + NADH in the cytosol. 5-keto-D-gluconate 5-reductase, encoded by LFDGHD_00525 or LFDGHD_02488.
- 5-Dehydro-D-gluconate + H+ + NADPH -> D-Gluconate + NADP+ in the cytosol. 5-dehydro-D-gluconate reductase (EC 1.1.1.69), encoded by LFDGHD_00525. Rhea 23936, 23937; KEGG R01740; MetaNetX MNXR95065.
- ATP + D-Gluconate -> 6-Phospho-D-gluconate + ADP + H+ in the cytosol. Gluconokinase (EC 2.7.1.12), encoded by LFDGHD_04234. Rhea 19433, 19434; KEGG R01737; MetaNetX MNXR100390.
- 6-Phospho-D-gluconate + H2O -> D-Gluconate + Phosphate in the cytosol. Phosphogluconate phosphatase, encoded by LFDGHD_02939.
- 5-Dehydro-D-gluconate + H+ + NADH <-> L-Idonate + NAD+ in the cytosol. L-idonate 5-dehydrogenase (EC 1.1.1.264, 1.1.1.366), no gene assigned. Rhea 21172, 21173; KEGG R05683; MetaNetX MNXR100801.
- 2-Dehydro-D-gluconate + H+ + NADPH -> D-Gluconate + NADP+ in the cytosol. 2-dehydro-D-gluconate reductase (NADPH) (EC 1.1.1.215), encoded by LFDGHD_04185. Rhea 16653, 16654; KEGG R01739; MetaNetX MNXR94784.
- 2-Inosose -> D-2,3-Diketo 4-deoxy-epi-inositol + H2O in the cytosol. 2-Inosose dehydratase (EC 4.2.1.44), encoded by LFDGHD_03757. Rhea 14065, 14066; KEGG R02782, R05659; MetaNetX MNXR137940.
- D-Ribulose 5-phosphate <-> D-Arabinose 5-phosphate in the cytosol. Arabinose-5-phosphate isomerase (EC 5.3.1.13), encoded by LFDGHD_01964. Rhea 23104, 23105; KEGG R01530; MetaNetX MNXR95132.
- 1,4-alpha-D-glucan -> Maltohexaose in the cytosol. Alpha-amylase, encoded by LFDGHD_04382. MetaNetX MNXR95153.
- Maltose + Maltohexaose -> D-Glucose + Maltoheptaose in the cytosol. Amylomaltase (maltohexaose) (EC 2.4.1.25), encoded by LFDGHD_04584. MetaNetX MNXR95803.
- D-Glucose <-> D-Fructose in the cytosol. Xylose isomerase (EC 5.3.1.5), encoded by LFDGHD_02473. Rhea 28546, 28547; KEGG R00307; MetaNetX MNXR105254.
- ATP + D-Fructose -> ADP + D-Fructose 6-phosphate + H+ in the cytosol. Hexokinase (D-fructose:ATP) (EC 2.7.1.1, 2.7.1.4), encoded by LFDGHD_01074 or LFDGHD_03592. KEGG R00867; MetaNetX MNXR100614.
- D-Fructose 6-phosphate + H2O -> D-Fructose + Phosphate in the cytosol. D-fructose 6-phosphate phosphatase, encoded by LFDGHD_02939. MetaNetX MNXR99077.
- D-Mannose 6-phosphate <-> D-Fructose 6-phosphate in the cytosol. Mannose-6-phosphate isomerase (EC 5.3.1.8), encoded by LFDGHD_00557 or LFDGHD_01094 or LFDGHD_03920 or LFDGHD_03955. KEGG R01819; MetaNetX MNXR101382.
- H2O + Maltoheptaose -> D-Glucose + Maltohexaose in the cytosol. Maltodextrin glucosidase (maltoheptaose) (EC 3.2.1.20), encoded by LFDGHD_04182 or LFDGHD_04602. MetaNetX MNXR101623.
- H2O + Maltohexaose -> D-Glucose + Maltopentaose in the cytosol. Maltodextrin glucosidase (maltohexaose) (EC 3.2.1.20), encoded by LFDGHD_04182 or LFDGHD_04602. MetaNetX MNXR101622.
- Maltose + Maltopentaose -> D-Glucose + Maltohexaose in the cytosol. Amylomaltase (maltopentaose) (EC 2.4.1.25), encoded by LFDGHD_04584. MetaNetX MNXR95802.
- Maltohexaose -> Maltotetraosyltrehalose in the cytosol. Maltooligosyltrehalose synthase (maltohexaose), encoded by LFDGHD_03806. MetaNetX MNXR101713.
- H2O + Maltotetraosyltrehalose -> Maltotetraose + Trehalose in the cytosol. Maltooligosyltrehalose trehalohydrolase (maltotetraosyltrehalose), encoded by LFDGHD_02328. MetaNetX MNXR101708.
- Maltose + Maltotetraose -> D-Glucose + Maltopentaose in the cytosol. Amylomaltase (maltotetraose) (EC 2.4.1.25), encoded by LFDGHD_04584. MetaNetX MNXR95801.
- H2O + Maltopentaose -> D-Glucose + Maltotetraose in the cytosol. Maltodextrin glucosidase (maltopentaose) (EC 3.2.1.20, 3.2.1.74), encoded by LFDGHD_04182 or LFDGHD_04602. MetaNetX MNXR101621.
- H2O + Maltotetraose -> D-Glucose + Maltotriose in the cytosol. Maltodextrin glucosidase (maltotetraose), encoded by LFDGHD_04182 or LFDGHD_04602. MetaNetX MNXR101620.
- Maltose + Maltotriose -> D-Glucose + Maltotetraose in the cytosol. Amylomaltase (maltotriose) (EC 2.4.1.25), encoded by LFDGHD_04584. MetaNetX MNXR95800.
- Maltotetraose -> Maltosyltrehalose in the cytosol. Maltooligosyltrehalose synthase (maltotetraose), encoded by LFDGHD_03806. MetaNetX MNXR101711.
- H2O + Maltosyltrehalose -> Maltose + Trehalose in the cytosol. Maltooligosyltrehalose trehalohydrolase (maltosyltrehalose), encoded by LFDGHD_02328. MetaNetX MNXR101706.
- Trehalose <-> Maltose in the cytosol. Maltose trehalose isomerase (EC 5.4.99.16), encoded by LFDGHD_00803 or LFDGHD_03527. Rhea 15145, 15146; KEGG R01557, R06218; MetaNetX MNXR101757.
- H2O + Trehalose -> 2 D-Glucose in the cytosol. Alpha,alpha-trehalase (EC 3.2.1.28), encoded by LFDGHD_03236. Rhea 20868, 20869; KEGG R00010, R06103; MetaNetX MNXR95163.
- H2O + Maltotriose -> D-Glucose + Maltose in the cytosol. Maltodextrin glucosidase (maltotriose) (EC 3.2.1.20), encoded by LFDGHD_04182 or LFDGHD_04602. MetaNetX MNXR101619.
- Maltopentaose -> Maltotriosyltrehalose in the cytosol. Maltooligosyltrehalose synthase (maltopentaose), encoded by LFDGHD_03806. MetaNetX MNXR101712.
- H2O + Maltotriosyltrehalose -> Maltotriose + Trehalose in the cytosol. Maltooligosyltrehalose trehalohydrolase (maltotriosyltrehalose), encoded by LFDGHD_02328. MetaNetX MNXR101707.
- Maltoheptaose -> Maltopentaosyltrehalose in the cytosol. Maltooligosyltrehalose synthase (maltoheptaose), encoded by LFDGHD_03806. MetaNetX MNXR101714.
- H2O + Maltopentaosyltrehalose -> Maltopentaose + Trehalose in the cytosol. Maltooligosyltrehalose trehalohydrolase (maltopentaosyltrehalose), encoded by LFDGHD_02328. MetaNetX MNXR101709.
- 1,4-alpha-D-glucan -> Maltohexaose in the periplasm. Alpha-amylase (periplasm), encoded by LFDGHD_04602. MetaNetX MNXR95153.
- N-acetylmuramate 6-phosphate + H2O -> N-Acetyl-D-glucosamine 6-phosphate + D-Lactate in the cytosol. N-acetylmuramate 6-phosphate hydrolase (EC 4.2.1.126), encoded by LFDGHD_04477. Rhea 26410, 26411; KEGG R08555; MetaNetX MNXR95273.
- N-Acetyl-D-glucosamine 6-phosphate + H2O -> Acetate + D-Glucosamine 6-phosphate in the cytosol. N-acetylglucosamine-6-phosphate deacetylase (EC 3.5.1.25), encoded by LFDGHD_02031 or LFDGHD_02699. Rhea 22936, 22937; KEGG R02059; MetaNetX MNXR95528.
- D-Glucosamine 6-phosphate + H2O -> D-Fructose 6-phosphate + Ammonium in the cytosol. Glucosamine-6-phosphate deaminase (EC 3.5.99.6), encoded by LFDGHD_00836 or LFDGHD_04416. KEGG R00765; MetaNetX MNXR99905.
- N-Acetyl-D-mannosamine 6-phosphate <-> N-Acetyl-D-glucosamine 6-phosphate in the cytosol. N-acetylmannosamine 6-phosphate epimerase (EC 5.1.3.9), no gene assigned. Rhea 25257, 25258; KEGG R02087; MetaNetX MNXR95804.
- N-Acetylneuraminate -> N-Acetyl-D-mannosamine + Pyruvate in the cytosol. N-Acetylneuraminate lyase (EC 4.1.3.3), encoded by LFDGHD_01438 or LFDGHD_01444. Rhea 23296, 23297; KEGG R01811; MetaNetX MNXR95296.
- N-Acetyl-D-mannosamine + ATP -> N-Acetyl-D-mannosamine 6-phosphate + ADP + H+ in the cytosol. N-acetyl-D-mannosamine kinase (EC 2.7.1.60), encoded by LFDGHD_04476. Rhea 25253, 25254; KEGG R02705; MetaNetX MNXR95805.
- Methylisocitrate <-> Pyruvate + Succinate in the cytosol. Methylisocitrate lyase (EC 4.1.3.30), encoded by LFDGHD_02647. Rhea 16809, 16810; KEGG R00409; MetaNetX MNXR101415.
- D-Glyceraldehyde + H+ + NADH <-> Glycerol + NAD+ in the cytosol. Alcohol dehydrogenase (glycerol) (EC 1.1.1.21, 1.1.1.72), encoded by LFDGHD_02564 or LFDGHD_03328. Rhea 30027, 30028; KEGG R01036; MetaNetX MNXR95709.
- ATP + Glycerol -> ADP + Glycerol 3-phosphate + H+ in the cytosol. Glycerol kinase (EC 2.7.1.30), encoded by LFDGHD_02777. Rhea 21644, 21645; KEGG R00847; MetaNetX MNXR100348.
- Glycerol 3-phosphate + NADP+ <-> Dihydroxyacetone phosphate + H+ + NADPH in the cytosol. Glycerol-3-phosphate dehydrogenase (NADP) (EC 1.1.1.94), encoded by LFDGHD_02738 or LFDGHD_04710. Rhea 11096, 11097; KEGG R00844; MetaNetX MNXR99877.
- Dihydroxyacetone phosphate + H2O -> Dihydroxyacetone + Phosphate in the cytosol. Alkaline phosphatase (EC 3.1.3.1, 3.1.3.2), encoded by LFDGHD_02617 or LFDGHD_02939 or LFDGHD_03094. Rhea 51728, 51729; KEGG R01010; MetaNetX MNXR95764.
- L-Fuculose 1-phosphate <-> Dihydroxyacetone phosphate + L-Lactaldehyde in the cytosol. L-fuculose 1-phosphate aldolase (EC 4.1.2.17), no gene assigned. Rhea 12933, 12934; KEGG R02262; MetaNetX MNXR99470.
- L-Rhamnulose 1-phosphate <-> Dihydroxyacetone phosphate + L-Lactaldehyde in the cytosol. Rhamnulose-1-phosphate aldolase (EC 4.1.2.19), encoded by LFDGHD_02936. Rhea 19689, 19690; KEGG R02263; MetaNetX MNXR104043.
- D-Tagatose 1,6-biphosphate <-> Dihydroxyacetone phosphate + Glyceraldehyde 3-phosphate in the cytosol. Tagatose-bisphosphate aldolase (EC 4.1.2.40), no gene assigned. Rhea 22948, 22949; KEGG R01069; MetaNetX MNXR104798.
- H2O + L-Lactaldehyde + NAD+ -> 2 H+ + L-Lactate + NADH in the cytosol. Lactaldehyde dehydrogenase (EC 1.2.1.22), encoded by LFDGHD_01010 or LFDGHD_01731 or LFDGHD_02564 or LFDGHD_04746. Rhea 14277, 14278; KEGG R01446; MetaNetX MNXR101018.
- H+ + L-Lactaldehyde + NADH <-> (S)-Propane-1,2-diol + NAD+ in the cytosol. Lacaldehyde reductase (S-propane-1,2-diol forming) (EC 1.1.1.77), encoded by LFDGHD_01731. Rhea 15933, 15934; KEGG R02258; MetaNetX MNXR95714.
- H+ + L-Lactaldehyde + NADPH -> (S)-Propane-1,2-diol + NADP+ in the cytosol. Lacaldehyde reductase (S-propane-1,2-diol forming), encoded by LFDGHD_03809.
- H2O + NAD+ + Phenylacetaldehyde <-> 2 H+ + NADH + Phenylacetic acid in the cytosol. Aldehyde dehydrogenase (phenylacetaldehyde, NAD) (EC 1.2.1.39, 1.2.1.5), encoded by LFDGHD_01010 or LFDGHD_02564 or LFDGHD_04746. Rhea 21392, 21393; KEGG R02536; MetaNetX MNXR95743.
- ATP + CoA + Phenylacetic acid -> AMP + Phenylacetyl-CoA + Diphosphate in the cytosol. Phenylacetate-CoA ligase (EC 6.2.1.30), no gene assigned. Rhea 20956, 20957; KEGG R02539; MetaNetX MNXR102315.
- H+ + NADPH + O2 + Phenylacetyl-CoA -> H2O + NADP+ + Ring 1,2-epoxyphenylacetyl-CoA in the cytosol. Ring 1,2-phenylacetyl-CoA epoxidase (NADPH), encoded by LFDGHD_02290 and LFDGHD_02291 and LFDGHD_02292 and LFDGHD_02293 and LFDGHD_02308. MetaNetX MNXR102314.
- Ring 1,2-epoxyphenylacetyl-CoA <-> 2-oxepin-2(3H)-ylideneacetyl-CoA in the cytosol. Ring 1,2-epoxyphenylacetyl-CoA isomerase (oxepin-CoA forming), encoded by LFDGHD_02289. MetaNetX MNXR103993.
- 2-oxepin-2(3H)-ylideneacetyl-CoA + 2 H2O + NADP+ -> 3-oxo-5,6-dehydrosuberyl-CoA + 2 H+ + NADPH in the cytosol. Oxepin-CoA hydrolase/ 3-oxo-5,6-dehydrosuberyl-CoA semialdehyde dehydrogenase (NADP+), encoded by LFDGHD_02246. Rhea 34875, 34876; MetaNetX MNXR102240.
- 3-oxo-5,6-dehydrosuberyl-CoA + CoA -> 2,3-dehydroadipyl-CoA + Acetyl-CoA in the cytosol. 3-oxo-5,6-dehydrosuberyl-CoA thiolase (EC 2.3.1.223), encoded by LFDGHD_01347 and LFDGHD_02289. Rhea 34439, 34440; MetaNetX MNXR102241.
- 2,3-dehydroadipyl-CoA + H2O <-> (3S)-3-Hydroxyadipyl-CoA in the cytosol. 2,3-dehydroadipyl-CoA hydratase (EC 4.2.1.17), no gene assigned. Rhea 34863, 34864; MetaNetX MNXR97357.
- (3S)-3-Hydroxyadipyl-CoA + NAD+ <-> H+ + NADH + 3-Oxoadipyl-CoA in the cytosol. 3-hydroxyadipyl-CoA dehydrogenase (NAD+) (EC 1.1.1.157, 1.1.1.35), encoded by LFDGHD_01712. Rhea 34851, 34852; KEGG R06941; MetaNetX MNXR100555.
- Acetyl-CoA + Butyrate (n-C4:0) -> Acetate + Butanoyl-CoA in the cytosol. Acetyl-CoA:butyrate-CoA transferase (EC 2.8.3.8), encoded by LFDGHD_02976. MetaNetX MNXR96217.
- Acetyl-CoA + Hexanoate (n-C6:0) -> Acetate + Hexanoyl-CoA (n-C6:0CoA) in the cytosol. Acetyl-CoA:hexanoate-CoA transferase (EC 2.8.3.8), encoded by LFDGHD_02976. MetaNetX MNXR100751.
- H2O + Phenylacetyl-CoA -> CoA + H+ + Phenylacetic acid in the cytosol. Phenylacetyl-CoA thioesterase, encoded by LFDGHD_02288.
- H2O + NADP+ + Propanal -> 2 H+ + NADPH + Propionate (n-C3:0) in the cytosol. Aldehyde dehydrogenase (propanal, NADP), encoded by LFDGHD_02564. MetaNetX MNXR95754.
- ATP + CoA + Propionate (n-C3:0) -> ADP + Phosphate + Propanoyl-CoA in the cytosol. Acetate-CoA ligase (ADP-forming) (EC 6.2.1.13), encoded by LFDGHD_02533. MetaNetX MNXR95221.
- ADP + Propanoyl phosphate <-> ATP + Propionate (n-C3:0) in the cytosol. Propionate kinase (EC 2.7.2.15), encoded by LFDGHD_00731. MetaNetX MNXR95897.
- Butanal + H2O + NAD+ -> Butyrate (n-C4:0) + 2 H+ + NADH in the cytosol. Aldehyde dehydrogenase (butanal, NAD), encoded by LFDGHD_01010. MetaNetX MNXR95755.
- Allantoate + 2 H2O + 2 H+ -> CO2 + 2 Ammonium + (-)-Ureidoglycolate in the cytosol. Allantoate amidohydrolase (EC 3.5.3.9), encoded by LFDGHD_01415 or LFDGHD_03503. Rhea 32279, 32280; MetaNetX MNXR95768.
- D-Altronate -> 2-Dehydro-3-deoxy-D-gluconate + H2O in the cytosol. Altronate hydrolase (EC 4.2.1.7), encoded by LFDGHD_02486. Rhea 15957, 15958; KEGG R01540; MetaNetX MNXR138045.
- 2-Dehydro-3-deoxy-D-gluconate + ATP -> 2-Dehydro-3-deoxy-D-gluconate 6-phosphate + ADP + H+ in the cytosol. 2-dehydro-3-deoxygluconokinase (EC 2.7.1.178, 2.7.1.45), encoded by LFDGHD_02490. Rhea 14797, 14798; KEGG R01541; MetaNetX MNXR138209.
- D Arabinose <-> D-Ribulose in the cytosol. L-fucose isomerase (EC 5.3.1.3), encoded by LFDGHD_00371. Rhea 13849, 13850; KEGG R01577; MetaNetX MNXR95909.
- L-Arabinose <-> L-Ribulose in the cytosol. L-arabinose isomerase (EC 5.3.1.4, 5.3.1.5), encoded by LFDGHD_04168. MetaNetX MNXR95922.
- ATP + L-Ribulose -> ADP + H+ + L-Ribulose 5-phosphate in the cytosol. L-ribulokinase (L-ribulose) (EC 2.7.1.16), encoded by LFDGHD_00539 or LFDGHD_04166. Rhea 22072, 22073; KEGG R02439; MetaNetX MNXR103433.
- L-Ribulose 5-phosphate <-> D-Xylulose 5-phosphate in the cytosol. L-ribulose-phosphate 4-epimerase (EC 5.1.3.4), encoded by LFDGHD_04167. Rhea 22368, 22369; KEGG R05850; MetaNetX MNXR103434.
- L-Arginine + H2O -> L-Citrulline + Ammonium in the cytosol. Arginine deiminase (EC 3.5.3.6), encoded by LFDGHD_00440. Rhea 19597, 19598; KEGG R00552; MetaNetX MNXR95941.
- H2O + Cyclic diguanosine monophosphate -> H+ + 5-Phosphoguanylyl(3->5)guanosine in the cytosol. 3,5-cyclic-nucleotide phosphodiesterase, encoded by LFDGHD_02026 or LFDGHD_03078 or LFDGHD_04629 or LFDGHD_04918. MetaNetX MNXR96524.
- ATP + 2-Deoxy-5-keto-D-gluconic acid -> ADP + 2-Deoxy-5-keto-D-gluconic acid 6-phosphate + H+ in the cytosol. 2-Deoxy-5-Keto-D-gluconate kinase (EC 2.7.1.92), encoded by LFDGHD_03760 or LFDGHD_03761. Rhea 13497, 13498; KEGG R05661; MetaNetX MNXR97071.
- 2-Deoxy-5-keto-D-gluconic acid 6-phosphate -> Dihydroxyacetone phosphate + Malonate semialdehyde in the cytosol. 2-Deoxy-5-keto-D-gluconate 6-phosphate aldolase (EC 4.1.2.29), no gene assigned. Rhea 13177, 13178; KEGG R05378; MetaNetX MNXR97072.
- 2,4-Dihydroxyhept-2-enedioate -> Pyruvate + Succinic semialdehyde in the cytosol. 2,4-dihydroxyhept-2-ene-1,7-dioic acid aldolase (EC 4.1.2.52), no gene assigned. KEGG R01647; MetaNetX MNXR138233.
- 2,5-diketo-D-gluconate + H+ + NADPH -> 2-Dehydro-L-gulonate + NADP+ in the cytosol. 2,5-diketo-D-gluconate reductase, no gene assigned. MetaNetX MNXR97489.
- 2-Dehydro-L-gulonate + H+ + NADH -> L-Idonate + NAD+ in the cytosol. 2-dehydro-L-gulonate reductase (NADH), encoded by LFDGHD_04185. MetaNetX MNXR94787.
- 2-Dehydro-L-gulonate + H+ + NADPH -> L-Idonate + NADP+ in the cytosol. 2-dehydro-L-gulonate reductase (NADPH), encoded by LFDGHD_04185. MetaNetX MNXR94788.
- 2,5-diketo-D-gluconate + H+ + NADH -> 5-Dehydro-D-gluconate + NAD+ in the cytosol. 2,5-diketo-D-gluconate reductase (NADH), encoded by LFDGHD_04185. Rhea 30103, 30104; MetaNetX MNXR97490.
- 2,5-diketo-D-gluconate + H+ + NADPH -> 5-Dehydro-D-gluconate + NADP+ in the cytosol. 2,5-diketo-D-gluconate reductase (NADPH) (EC 1.1.1.215), encoded by LFDGHD_04185. Rhea 27634, 27635; KEGG R08879; MetaNetX MNXR97491.
- ATP + Deoxyribose -> 2-Deoxy-D-ribose 5-phosphate + ADP + H+ in the cytosol. Deoxyribokinase (EC 2.7.1.15), no gene assigned. KEGG R02750; MetaNetX MNXR97781.
- 2-Deoxy-D-ribose 5-phosphate -> Acetaldehyde + Glyceraldehyde 3-phosphate in the cytosol. Deoxyribose-phosphate aldolase (EC 4.1.2.4), encoded by LFDGHD_01009. Rhea 12821, 12822; KEGG R01066; MetaNetX MNXR97787.
- Acetaldehyde + H2O + NAD+ -> Acetate + 2 H+ + NADH in the cytosol. Aldehyde dehydrogenase (acetaldehyde, NAD) (EC 1.2.1.3, 1.2.1.5), encoded by LFDGHD_01010 or LFDGHD_01731 or LFDGHD_02193 or LFDGHD_02564 or LFDGHD_04746. Rhea 25294, 25295; KEGG R00710; MetaNetX MNXR95749.
- Acetaldehyde + H2O + NADP+ -> Acetate + 2 H+ + NADPH in the cytosol. Aldehyde dehydrogenase (acetaldehyde, NADP) (EC 1.2.1.-, 1.2.1.4, 1.2.1.5), encoded by LFDGHD_01010 or LFDGHD_02564 or LFDGHD_02705. Rhea 25298, 25299; KEGG R00711; MetaNetX MNXR95750.
- D-Fructose 1-phosphate + H2O -> D-Fructose + Phosphate in the cytosol. D-fructose 1-phosphate phosphatase, encoded by LFDGHD_02939.
- L-Fucose <-> L-fuculose in the cytosol. L-fucose isomerase (EC 5.3.1.3), encoded by LFDGHD_00371. MetaNetX MNXR99468.
- ATP + L-fuculose -> ADP + L-Fuculose 1-phosphate + H+ in the cytosol. L-fuculokinase (EC 2.7.1.51), no gene assigned. Rhea 12376, 12377; KEGG R03241; MetaNetX MNXR99469.
- H2O + Sucrose 6-phosphate -> D-Fructose + D-Glucose 6-phosphate in the cytosol. Beta-fructofuranosidase (EC 3.2.1.26), encoded by LFDGHD_03595. KEGG R03921; MetaNetX MNXR99590.
- D-Glucose 1-phosphate <-> D-Glucose 6-phosphate in the cytosol. Phosphoglucomutase (EC 5.4.2.2, 5.4.2.5, 5.4.2.8), encoded by LFDGHD_02754 or LFDGHD_02939. KEGG R08639; MetaNetX MNXR102548.
- D-Galactarate -> 5-Dehydro-4-deoxy-D-glucarate + H2O in the cytosol. Galactarate dehydratase (EC 4.2.1.42), no gene assigned. Rhea 16005, 16006; KEGG R05608; MetaNetX MNXR99955.
- L-Galactonate + NAD+ -> H+ + NADH + D-Tagaturonate in the cytosol. L-galactonate oxidoreductase (EC 1.1.1.), encoded by LFDGHD_02471. Rhea 30183, 30184; MetaNetX MNXR99956.
- D-Galacturonate <-> D-Tagaturonate in the cytosol. Glucuronate isomerase (D-galacturonate) (EC 5.3.1.12), encoded by LFDGHD_02487. KEGG R01983; MetaNetX MNXR100469.
- D-Altronate + NAD+ <-> H+ + NADH + D-Tagaturonate in the cytosol. Tagaturonate reductase (EC 1.1.1.58), encoded by LFDGHD_02485. Rhea 17813, 17814; KEGG R02555; MetaNetX MNXR104710.
- H2O + Melibiose -> D-Galactose + D-Glucose in the cytosol. A-galactosidase (melibiose) (EC 3.2.1.22), encoded by LFDGHD_04042 or LFDGHD_04182 or LFDGHD_04602. MetaNetX MNXR138470.
- ATP + D-Galactose <-> ADP + Alpha-D-Galactose 1-phosphate + H+ in the cytosol. Galactokinase (EC 2.7.1.6), encoded by LFDGHD_04732. Rhea 13553, 13554; KEGG R01092; MetaNetX MNXR99985.
- Alpha-D-Galactose 1-phosphate + UDPglucose <-> D-Glucose 1-phosphate + UDPgalactose in the cytosol. UDPglucose--hexose-1-phosphate uridylyltransferase (EC 2.7.7.12), no gene assigned. Rhea 13989, 13990; KEGG R00955; MetaNetX MNXR143436.
- UDPglucose <-> UDPgalactose in the cytosol. UDPglucose 4-epimerase (EC 5.1.3.2), encoded by LFDGHD_01078 or LFDGHD_01592 or LFDGHD_02207 or LFDGHD_02607 or LFDGHD_04451. Rhea 22168, 22169; KEGG R00291; MetaNetX MNXR143428.
- D-Glucuronate <-> D-Fructuronate in the cytosol. Glucuronate isomerase (D-glucuronate) (EC 5.3.1.12), encoded by LFDGHD_02487. Rhea 13049, 13050; KEGG R01482; MetaNetX MNXR100468.
- D-Mannonate + NAD+ <-> D-Fructuronate + H+ + NADH in the cytosol. Mannonate oxidoreductase (EC 1.1.1.57), no gene assigned. Rhea 15729, 15730; KEGG R02454; MetaNetX MNXR101389.
- ATP + D-Mannose -> ADP + H+ + D-Mannose 6-phosphate in the cytosol. Hexokinase (D-mannose:ATP) (EC 2.7.1.1, 2.7.1.7), no gene assigned. Rhea 11028, 11029; KEGG R01326; MetaNetX MNXR95795.
- D-Mannose 1-phosphate <-> D-Mannose 6-phosphate in the cytosol. Phosphomannomutase (EC 5.4.2.8), encoded by LFDGHD_03212 or LFDGHD_03955 or LFDGHD_04213. Rhea 11140, 11141; KEGG R01818; MetaNetX MNXR101729.
- Hydroxypyruvate <-> 2-Hydroxy-3-oxopropanoate in the cytosol. Hydroxypyruvate isomerase (EC 5.3.1.22), encoded by LFDGHD_00454 or LFDGHD_00843. Rhea 11952, 11953; KEGG R01394; MetaNetX MNXR100692.
- H+ + Hydroxypyruvate + NADH -> (R)-Glycerate + NAD+ in the cytosol. Hydroxypyruvate reductase (NADH) (EC 1.1.1.26, 1.1.1.29, 1.1.1.81), encoded by LFDGHD_01563 or LFDGHD_04185. Rhea 17905, 17906; KEGG R01388; MetaNetX MNXR100325.
- H+ + Hydroxypyruvate + NADPH -> (R)-Glycerate + NADP+ in the cytosol. Hydroxypyruvate reductase (NADPH) (EC 1.1.1.79, 1.1.1.81), encoded by LFDGHD_01563 or LFDGHD_04185. Rhea 18657, 18658; KEGG R01392; MetaNetX MNXR100336.
- 2-Inosose + H+ + NADPH -> Myo-Inositol + NADP+ in the cytosol. Ketoinositol reductase, encoded by LFDGHD_02686 or LFDGHD_03756. MetaNetX MNXR100838.
- H2O + Lactose -> D-Galactose + D-Glucose in the cytosol. B-galactosidase (EC 3.2.1.108, 3.2.1.23), encoded by LFDGHD_01439 or LFDGHD_03534 or LFDGHD_03790 or LFDGHD_04056. Rhea 10076, 10077; KEGG R01100, R06114; MetaNetX MNXR101000.
- H2O + Lactose -> D-Galactose + D-Glucose in the periplasm. B-galactosidase (EC 3.2.1.108, 3.2.1.23), encoded by LFDGHD_02305. Rhea 10076, 10077; KEGG R01100, R06114; MetaNetX MNXR101000.
- L-Lyxose -> L-Xylulose in the cytosol. Lyxose isomerase (EC 5.3.1.-), no gene assigned. KEGG R01906; MetaNetX MNXR138561.
- ATP + L-Xylulose -> ADP + H+ + L-Xylulose 5-phosphate in the cytosol. L-xylulokinase (EC 2.7.1.53), encoded by LFDGHD_04166. Rhea 18869, 18870; KEGG R01901; MetaNetX MNXR138925.
- L-Xylulose 5-phosphate -> L-Ribulose 5-phosphate in the cytosol. L-xylulose 5-phosphate 3-epimerase (EC 5.-.-.-, 5.1.3.22), no gene assigned. Rhea 18497, 18498; KEGG R03244; MetaNetX MNXR105224.
- H2O + 2(alpha-D-Mannosyl-6-phosphate)-D-glycerate -> (R)-Glycerate + D-Mannose 6-phosphate in the cytosol. 2-O-alpha-mannosyl-6-phosphate-D-glycerate hydrolase (EC 3.2.1.170), encoded by LFDGHD_03726. KEGG R09645; MetaNetX MNXR101397.
- FAD + Isovaleryl-CoA <-> FADH2 + 3-Methylbut-2-enoyl-CoA in the cytosol. 3-Methylbutanoyl-CoA:(acceptor) 2,3-oxidoreductase (EC 1.3.8.4, 1.3.8.7, 1.3.99.10), no gene assigned. Rhea 12276, 12277; KEGG R04095; MetaNetX MNXR95318.
- Succinyl-CoA -> (R)-Methylmalonyl-CoA in the cytosol. Methylmalonyl-CoA mutase (EC 5.4.99.2), encoded by LFDGHD_01474 and LFDGHD_04317. Rhea 22888, 22889; KEGG R00833; MetaNetX MNXR101661.
- (R)-Methylmalonyl-CoA <-> (S)-Methylmalonyl-CoA in the cytosol. Methylmalonyl-CoA epimerase (EC 5.1.99.1), encoded by LFDGHD_01489. Rhea 20553, 20554; KEGG R02765; MetaNetX MNXR101657.
- H+ + (S)-Methylmalonyl-CoA -> CO2 + Propanoyl-CoA in the cytosol. Methylmalonyl-CoA decarboxylase (EC 4.1.1.41, 4.1.1.9), no gene assigned. Rhea 21396, 21397; KEGG R00923; MetaNetX MNXR101656.
- D-Mannonate -> 2-Dehydro-3-deoxy-D-gluconate + H2O in the cytosol. D-mannonate hydrolyase (EC 4.2.1.8), encoded by LFDGHD_00829 or LFDGHD_04512. Rhea 20097, 20098; KEGG R05606; MetaNetX MNXR138624.
- ATP + D-Tagatose 6-phosphate -> ADP + H+ + D-Tagatose 1,6-biphosphate in the cytosol. Phosphofructokinase (EC 2.7.1.11, 2.7.1.144, 2.7.1.56), encoded by LFDGHD_00445. Rhea 12420, 12421; KEGG R03236; MetaNetX MNXR102509.
- 2-Phosphoglycolate + H2O -> Glycolate + Phosphate in the cytosol. Phosphoglycolate phosphatase (EC 3.1.3.18), encoded by LFDGHD_02363. Rhea 14369, 14370; KEGG R01334; MetaNetX MNXR102543.
- Glycolate + Menaquinone 8 -> Glyoxylate + Menaquinol 8 in the cytosol. Glycolate oxidase, encoded by LFDGHD_01255. MetaNetX MNXR100340.
- H+ + D-Lactaldehyde + NADPH -> (R)-Propane-1,2-diol + NADP+ in the cytosol. Propane-1,2-diol:NADP+ 1-oxidoreductase (EC 1.1.1), encoded by LFDGHD_03809. MetaNetX MNXR103108.
- L-Rhamnose <-> L-Rhamnulose in the cytosol. L-rhamnose isomerase (EC 5.3.1.14), encoded by LFDGHD_02935. Rhea 23160, 23161; KEGG R02437; MetaNetX MNXR104038.
- ATP + L-Rhamnulose -> ADP + H+ + L-Rhamnulose 1-phosphate in the cytosol. Rhamnulokinase (EC 2.7.1.5), encoded by LFDGHD_02936. Rhea 20117, 20118; KEGG R03014; MetaNetX MNXR104039.
- H2O + Sucrose -> D-Fructose + D-Glucose in the cytosol. Sucrose hydrolyzing enzyme (EC 2.4.1.10, 2.4.1.4, 2.4.1.9, 3.2.1.10, 3.2.1.20, 3.2.1.26, 3.2.1.48), encoded by LFDGHD_03421 or LFDGHD_03595. KEGG R00801, R06087; MetaNetX MNXR104638.
- H2O + Alpha,alpha'-Trehalose 6-phosphate -> D-Glucose 6-phosphate + D-Glucose in the cytosol. Trehalose-6-phosphate hydrolase (EC 3.2.1.122, 3.2.1.93), encoded by LFDGHD_01860 or LFDGHD_03421 or LFDGHD_03527. Rhea 23008, 23009; KEGG R00837, R06113; MetaNetX MNXR104925.
- H2O + Trehalose -> 2 D-Glucose in the periplasm. Alpha,alpha-trehalase (periplasm) (EC 3.2.1.28), encoded by LFDGHD_03236. Rhea 20868, 20869; KEGG R00010, R06103; MetaNetX MNXR95163.
- FAD + Pentanoyl-CoA <-> FADH2 + Pent-2-enoyl-CoA in the cytosol. Acyl-CoA dehydrogenase (pentanoyl-CoA), encoded by LFDGHD_04282. Rhea 43456, 43457; MetaNetX MNXR105196.
- D-Xylose <-> D-Xylulose in the cytosol. Xylose isomerase (EC 5.3.1.5), encoded by LFDGHD_02473. Rhea 22816, 22817; KEGG R01432; MetaNetX MNXR105253.
- ATP + D-Xylulose -> ADP + H+ + D-Xylulose 5-phosphate in the cytosol. Xylulokinase (EC 2.7.1.17), encoded by LFDGHD_00539 or LFDGHD_02472 or LFDGHD_02936 or LFDGHD_04166 or LFDGHD_04234. Rhea 10964, 10965; KEGG R01639; MetaNetX MNXR105255.
- H2O + Alpha-D-Ribose 5-phosphate -> Phosphate + D-Ribose in the cytosol. Ribose 5-phosphate phosphatase, encoded by LFDGHD_02939. MetaNetX MNXR103410.
- ATP + D-Ribose -> ADP + H+ + Alpha-D-Ribose 5-phosphate in the cytosol. Ribokinase (EC 2.7.1.15), encoded by LFDGHD_01074. MetaNetX MNXR103431.